# Sulfur cycle - Phodopus roborovskii (desert hamster)
KEGG pathway prob01320
Organism: Phodopus roborovskii (desert hamster) (Eukaryotes > Animals > Mammals > Rodents)
Genes are placed on KEGG's reference pathway by orthology. The organism may not use every step.
Class: Pathway map

Sulfur is one of the six most common chemical elements CHNOPS that constitute living organisms. This map shows a biogeochemical cycle of sulfur compounds and how different microorganisms are responsible for chemical transformations under different environments including atmospheric, hydrospheric and lithospheric environments. Details of chemical reactions and responsible enzymes are shown in map00920 for Sulfur metabolism. Here chemical transformations are represented by KEGG modules, including sulfur reduction from elemental sulfur to hydrogen sulfide by sulfur-reducing bacteria and archaea, sulfide oxidation from hydrogen sulfide to elemental sulfur by sulfur-oxidizing phototrophs, sulfur oxidataion from thiosulfate to sulfate by sulfur-oxidizing chemotrophs, dissimilatory sulfate reduction by sulfate-reducing bacteria and archaea, and assimilatory sulfate reduction by both prokaryotes and eukaryotes excluding animals.

Reactions:
Sulfate => Adenylyl sulfate. ATP + Sulfate <=> Diphosphate + Adenylyl sulfate (R00529, EC 2.7.7.4). Catalysed by 3'-phosphoadenosine 5'-phosphosulfate synthase: Papss1 (127223024), Papss2 (127233252).
Adenylyl sulfate => 3'-Phosphoadenylyl sulfate. ATP + Adenylyl sulfate <=> ADP + 3'-Phosphoadenylyl sulfate (R00509, EC 2.7.1.25). Catalysed by 3'-phosphoadenosine 5'-phosphosulfate synthase: Papss1, Papss2.
